One subsystem of AGORA2 Streptococcus pneumoniae SP3 BS71, a genome-scale metabolic model of Streptococcus pneumoniae SP3 BS71, version 2.01: 15 reactions and 18 genes.

1. acetaldehyde dehydrogenase (acetylating), EC 1.2.1.10
   Acetaldehyde + Coenzyme A + Nicotinamide adenine dinucleotide ⇌ Acetyl-CoA + proton + Nicotinamide adenine dinucleotide - reduced  (cytosol)
   Genes: CGSSP3BS71_RS22610

2. Acetyl-CoA:carbon-dioxide ligase (ADP-forming), EC 6.4.1.2
   Acetyl-CoA + Carboxybiotin-carboxyl-carrier protein → Holocarboxylase (biotin covalent bound to Lys residue of apoC) + Malonyl-CoA  (cytosol)
   Genes: CGSSP3BS71_RS14155 and CGSSP3BS71_RS14150

3. phosphotransacetylase, EC 2.3.1.8
   Acetyl-CoA + hydrogenphosphate ⇌ Acetyl phosphate + Coenzyme A  (cytosol)
   Genes: CGSSP3BS71_RS19525

4. acetate kinase, EC 2.7.2.1
   Acetate + ATP ⇌ Acetyl phosphate + ADP  (cytosol)
   Genes: CGSSP3BS71_RS22695

5. alcohol dehydrogenase (glycerol), EC 1.1.1.1
   D-Glyceraldehyde + proton + Nicotinamide adenine dinucleotide - reduced ⇌ Glycerol + Nicotinamide adenine dinucleotide  (cytosol)
   Genes: CGSSP3BS71_RS13585 or CGSSP3BS71_RS22610 or CGSSP3BS71_RS16170

6. Lactaldehyde Dehydrogenase, EC 1.2.1.22
   Water + (S)-lactaldehyde + Nicotinamide adenine dinucleotide → 2 proton + L-lactate + Nicotinamide adenine dinucleotide - reduced  (cytosol)
   Genes: CGSSP3BS71_RS16900

7. L-Lactate dehydrogenase, irreversible
   2 Ferricytochrome c + L-lactate → 2 Ferrocytochrome C + 2 proton + Pyruvate  (cytosol)
   Genes: CGSSP3BS71_RS19685

8. pyruvate formate lyase, EC 2.3.1.54
   Coenzyme A + Pyruvate → Acetyl-CoA + Formate  (cytosol)
   Genes: (CGSSP3BS71_RS13420 or CGSSP3BS71_RS14295) or (CGSSP3BS71_RS13390 or CGSSP3BS71_RS21395)

9. pyruvate oxidase, EC 1.2.3.3
   proton + O2 + hydrogenphosphate + Pyruvate → Acetyl phosphate + Carbon dioxide + Hydrogen peroxide  (cytosol)
   Genes: CGSSP3BS71_RS20460

10. L-Lactate dehydrogenase (ubiquinone), EC 1.1.2.3
   L-lactate + Ubiquinone-8 → Pyruvate + Ubiquinol-8  (cytosol)
   Genes: CGSSP3BS71_RS19685

11. L-Lactate dehydrogenase (menaquinone), EC 1.1.2.3
   L-lactate + Menaquinone 8 → Menaquinol 8 + Pyruvate  (cytosol)
   Genes: CGSSP3BS71_RS19685

12. phosphoenolpyruvate carboxylase, reversible, EC 4.1.1.31
   proton + Oxaloacetate + hydrogenphosphate ⇌ Carbon dioxide + Water + Phosphoenolpyruvate  (cytosol)
   Genes: CGSSP3BS71_RS19370

13. Dihydroxyacetone phosphotransferase, EC 2.7.1.121
   glycerone + Phosphoenolpyruvate → Dihydroxyacetone phosphate + Pyruvate  (cytosol)
   Genes: CGSSP3BS71_RS22125 or CGSSP3BS71_RS22125

14. Hydroxyacylglutathione Hydrolase, EC 3.1.2.6
   Water + (R)-S-lactoylglutathionate(1-) → Reduced glutathione + proton + D-lactate  (cytosol)
   Genes: CGSSP3BS71_RS15185

15. Lactoylglutathione Lyase, EC 4.4.1.5
   Reduced glutathione + methylglyoxal → (R)-S-lactoylglutathionate(1-)  (cytosol)
   Genes: CGSSP3BS71_RS18000

Genes: CGSSP3BS71_RS22610, CGSSP3BS71_RS14155, CGSSP3BS71_RS14150, CGSSP3BS71_RS22695, CGSSP3BS71_RS13585, CGSSP3BS71_RS16170, CGSSP3BS71_RS22125, CGSSP3BS71_RS15185, CGSSP3BS71_RS16900, CGSSP3BS71_RS18000, CGSSP3BS71_RS19685, CGSSP3BS71_RS13420, CGSSP3BS71_RS14295, CGSSP3BS71_RS13390, CGSSP3BS71_RS21395, CGSSP3BS71_RS19370, CGSSP3BS71_RS19525, CGSSP3BS71_RS20460

Subsystem: Pyruvate metabolism